Citric Acid Cycle in an organism or community that the file does not name
Subsystem of YH_bin_32_pep (JianfengLiu1/Biohydrogen_GEMs_iMeta), a genome-scale metabolic model of an organism or community that the file does not name. It holds 10 reactions and 7 genes.
The model file names no subsystems; reactions are grouped by the subsystem or pathway that their identifiers have in BiGG, VMH, KEGG or MetaCyc, so a group may be only a fragment of its pathway.

1. Fumarate reductase, EC 1.3.99.1
   2-Demethylmenaquinol 8 + Fumarate -> 2-Demethylmenaquinone 8 + Succinate  (cytosol)

2. Fumarase, EC 4.2.1.2
   Fumarate + H2O <-> L-Malate  (cytosol)
   Genes: YH_bin_32_GM000213 and YH_bin_32_GM000214

3. Malate dehydrogenase, EC 1.1.1.299, 1.1.1.37
   L-Malate + NAD+ <-> H+ + NADH + Oxaloacetate  (cytosol)
   Genes: YH_bin_32_GM002154

4. Citrate synthase, EC 2.3.3.1, 2.3.3.16, 2.3.3.3
   Acetyl-CoA + H2O + Oxaloacetate -> Citrate + CoA + H+  (cytosol)
   Genes: YH_bin_32_GM001610

5. Aconitate hydratase, EC 4.2.1.3
   Citrate <-> Isocitrate  (cytosol)
   Genes: YH_bin_32_GM002198

6. Aconitase (half-reaction B, Isocitrate hydro-lyase), EC 4.2.1.3
   Cis-Aconitate + H2O <-> Isocitrate  (cytosol)
   Genes: YH_bin_32_GM002198

7. Isocitrate dehydrogenase (NADP), EC 1.1.1.42
   Isocitrate + NADP+ <-> 2-Oxoglutarate + CO2 + NADPH  (cytosol)
   Genes: YH_bin_32_GM000272

8. 2-Oxogluterate dehydrogenase, EC 1.2.1.52, 1.2.4.2, 1.8.1.4, 2.3.1.61
   2-Oxoglutarate + CoA + NAD+ -> CO2 + NADH + Succinyl-CoA  (cytosol)
   Genes: YH_bin_32_GM002083

9. Aconitase (half-reaction A, Citrate hydro-lyase), EC 4.2.1.3
   Citrate <-> Cis-Aconitate + H2O  (cytosol)
   Genes: YH_bin_32_GM002198

10. ATP-Citrate lyase, EC 2.3.3.8, 4.1.3.6
   ATP + Citrate + CoA -> Acetyl-CoA + ADP + Oxaloacetate + Phosphate  (cytosol)

Genes: YH_bin_32_GM002198, YH_bin_32_GM002083, YH_bin_32_GM001610, YH_bin_32_GM000213, YH_bin_32_GM000214, YH_bin_32_GM000272, YH_bin_32_GM002154